Pyruvate metabolism in Bacillus cereus W
Subsystem of AGORA2 Bacillus cereus W, a genome-scale metabolic model of Bacillus cereus W, version 2.01. It holds 22 reactions and 49 genes.

reaction | equation | compartment | EC | gene rule | PMID
aldehyde dehydrogenase (aminoacetaldehyde, nad[c]) | Aminoacetaldehyde + H2O + NAD+ <-> Glycine + 2 H+ + NADH | cytosol | 1.2.1.3 | BCW_RS11965 or BCW_RS17905 or WP_000080288.1 or WP_000116798.1 or WP_000716441.1 | -
acetate kinase | Acetate + ATP <-> Acetyl phosphate + ADP | cytosol | 2.7.2.1 | WP_000034580.1 or BCW_RS06560 | -
phosphotransacetylase | Acetyl-CoA + phosphate <-> Acetyl phosphate + CoA | cytosol | 2.3.1.8 | BCW_RS23830 or WP_000067215.1 | -
(R)-Acetoin racemase | (R)-Acetoin <-> (S)-Acetoin | cytosol | - | BCW_RS19925 or WP_001984781.1 | -
2-Oxogluterate synthase | CO2 + NADH + Succinyl-CoA -> 2-Oxoglutarate + CoA + NAD+ | cytosol | 1.2.4.2, 1.8.1.4, 2.3.1.61 | BCW_RS18005 or BCW_RS18010 | -
alcohol dehydrogenase (glycerol) | D-Glyceraldehyde + H+ + NADH <-> Glycerol + NAD+ | cytosol | 1.1.1.1 | WP_000644533.1 or WP_000645283.1 or WP_000437345.1 or BCW_RS03435 or WP_000902295.1 or BCW_RS10070 or BCW_RS12410 | -
alcohol dehydrogenase (butanol) | butanol + NAD+ <-> Butanal + H+ + NADH | cytosol | 1.1.1.- | unknown gene and BCW_RS11150 | -
S lactate acetaldehyde lyase formate forming | L-lactate -> Acetaldehyde + Formate | cytosol | - | BCW_RS06895 | -
acetaldehyde dehydrogenase (acetylating) | Acetaldehyde + CoA + NAD+ <-> Acetyl-CoA + H+ + NADH | cytosol | 1.2.1.10 | BCW_RS12410 | -
Acetyl-CoA:carbon-dioxide ligase (ADP-forming) | Acetyl-CoA + Carboxybiotin-carboxyl-carrier protein -> Holocarboxylase (biotin covalent bound to Lys residue of apoC) + Malonyl-CoA | cytosol | 6.4.1.2 | BCW_RS06765 and BCW_RS06760 | -
L-Lactate dehydrogenase, irreversible | 2 Ferricytochrome c + L-lactate -> 2 Ferrocytochrome C + 2 H+ + Pyruvate | cytosol | - | BCW_RS05410 or BCW_RS04750 or WP_000715339.1 or WP_000820659.1 or BCW_RS25255 or WP_000715326.1 | -
2-aceto-2-hydroxybutanoate synthase | 2-Oxobutanoate + H+ + Pyruvate -> (S)-2-Aceto-2-hydroxybutanoate + CO2 | cytosol | 2.2.1.6 | WP_001984246.1 or WP_000095857.1 or WP_001982991.1 or WP_000019906.1 | -
D-Lactate Dehydrogenase | D-lactate + NAD+ <-> H+ + NADH + Pyruvate | cytosol | 1.1.1.28 | - | -
pyruvate formate lyase | CoA + Pyruvate -> Acetyl-CoA + Formate | cytosol | 2.3.1.54 | BCW_RS14350 or BCW_RS14355 | -
pyruvate decarboxylase | H+ + Pyruvate -> Acetaldehyde + CO2 | cytosol | 4.1.1.1 | BCW_RS09060 or BCW_RS09060 | -
L-Lactate dehydrogenase (ubiquinone) | L-lactate + Ubiquinone-8 -> Pyruvate + Ubiquinol-8 | cytosol | 1.1.2.3 | WP_000715326.1 or BCW_RS25255 or WP_000820659.1 or WP_000715339.1 or BCW_RS04750 or BCW_RS05410 | -
L-Lactate dehydrogenase (menaquinone) | L-lactate + Menaquinone 8 -> Menaquinol 8 + Pyruvate | cytosol | 1.1.2.3 | WP_000715326.1 or BCW_RS25255 or WP_000715339.1 or WP_000820659.1 or BCW_RS04750 or BCW_RS05410 | -
Malic Enzyme (NADP) | L-malate + NADP+ -> CO2 + NADPH + Pyruvate | cytosol | 1.1.1.40 | BCW_RS06750 or BCW_RS19160 | -
Methylglyoxal Synthase | Dihydroxyacetone phosphate -> methylglyoxal + phosphate | cytosol | 4.2.3.3 | BCW_RS08650 or WP_000684755.1 | -
Lactoylglutathione Lyase | Reduced glutathione + methylglyoxal -> (R)-S-lactoylglutathionate(1-) | cytosol | 4.4.1.5 | WP_003168681.1 or BCW_RS03820 or BCW_RS17135 or WP_000581478.1 or WP_001983524.1 | -
Hydroxyacylglutathione Hydrolase | H2O + (R)-S-lactoylglutathionate(1-) -> Reduced glutathione + H+ + D-lactate | cytosol | 3.1.2.6 | BCW_RS15375 | -
Pyrophosphate:acetate phosphotransferase | Acetate + Diphosphate -> Acetyl phosphate + phosphate | cytosol | - | WP_000113949.1 or BCW_RS13940 | -